athaliana (AuReMe/aureme_docker): Metabolism of xenobiotics by cytochrome P450
Organism: an organism or community that the file does not name
19 reactions and 24 genes.

- (1R,2S)-Naphthalene 1,2-oxide + Glutathione → (1R)-Hydroxy-(2R)-glutathionyl-1,2-dihydronaphthalene in the cytosol. glutathione S-transferase, putative (EC 2.5.1.18, 5.2.1.-), encoded by Q9SRY5_AT1G02920 or Q9SRY6_AT1G02940 or Q84TK0_AT1G02950 or B3H520_AT1G02950 or Q94BY2_AT1G65820 or F4IBL0_AT1G65820 or F4IBK9_AT1G65820 or Q9SHX5_AT1G65820 or Q9SLM6_AT2G02930 or Q9ZW26_AT2G29440 or Q9ZW27_AT2G29460 or Q9ZW29_AT2G29480 or Q9ZW30_AT2G29490 or O80852_AT2G30860 or Q96266_AT2G47730 or Q94BT5_AT2G47730 or Q96324_AT3G03190 or Q9LZG7_AT3G43800.
- (1S,2R)-Naphthalene 1,2-oxide + Glutathione → (1R)-Glutathionyl-(2R)-hydroxy-1,2-dihydronaphthalene in the cytosol. glutathione S-transferase, putative (EC 2.5.1.18, 5.2.1.-), encoded by Q9SRY5_AT1G02920 or Q9SRY6_AT1G02940 or Q84TK0_AT1G02950 or B3H520_AT1G02950 or Q94BY2_AT1G65820 or F4IBL0_AT1G65820 or F4IBK9_AT1G65820 or Q9SHX5_AT1G65820 or Q9SLM6_AT2G02930 or Q9ZW26_AT2G29440 or Q9ZW27_AT2G29460 or Q9ZW29_AT2G29480 or Q9ZW30_AT2G29490 or O80852_AT2G30860 or Q96266_AT2G47730 or Q94BT5_AT2G47730 or Q96324_AT3G03190 or Q9LZG7_AT3G43800.
- (1S,2R)-Naphthalene 1,2-oxide + Glutathione → (1S)-Hydroxy-(2S)-glutathionyl-1,2-dihydronaphthalene in the cytosol. glutathione S-transferase, putative (EC 2.5.1.18, 5.2.1.-), encoded by Q9SRY5_AT1G02920 or Q9SRY6_AT1G02940 or Q84TK0_AT1G02950 or B3H520_AT1G02950 or Q94BY2_AT1G65820 or F4IBL0_AT1G65820 or F4IBK9_AT1G65820 or Q9SHX5_AT1G65820 or Q9SLM6_AT2G02930 or Q9ZW26_AT2G29440 or Q9ZW27_AT2G29460 or Q9ZW29_AT2G29480 or Q9ZW30_AT2G29490 or O80852_AT2G30860 or Q96266_AT2G47730 or Q94BT5_AT2G47730 or Q96324_AT3G03190 or Q9LZG7_AT3G43800.
- 1-Nitronaphthalene-7,8-oxide + Glutathione → 1-Nitro-7-hydroxy-8-glutathionyl-7,8-dihydronaphthalene in the cytosol. glutathione S-transferase, putative (EC 2.5.1.18, 5.2.1.-), encoded by Q9SRY5_AT1G02920 or Q9SRY6_AT1G02940 or Q84TK0_AT1G02950 or B3H520_AT1G02950 or Q94BY2_AT1G65820 or F4IBL0_AT1G65820 or F4IBK9_AT1G65820 or Q9SHX5_AT1G65820 or Q9SLM6_AT2G02930 or Q9ZW26_AT2G29440 or Q9ZW27_AT2G29460 or Q9ZW29_AT2G29480 or Q9ZW30_AT2G29490 or O80852_AT2G30860 or Q96266_AT2G47730 or Q94BT5_AT2G47730 or Q96324_AT3G03190 or Q9LZG7_AT3G43800.
- 1-Nitronaphthalene-7,8-oxide + Glutathione → 1-Nitro-7-glutathionyl-8-hydroxy-7,8-dihydronaphthalene in the cytosol. glutathione S-transferase, putative (EC 2.5.1.18, 5.2.1.-), encoded by Q9SRY5_AT1G02920 or Q9SRY6_AT1G02940 or Q84TK0_AT1G02950 or B3H520_AT1G02950 or Q94BY2_AT1G65820 or F4IBL0_AT1G65820 or F4IBK9_AT1G65820 or Q9SHX5_AT1G65820 or Q9SLM6_AT2G02930 or Q9ZW26_AT2G29440 or Q9ZW27_AT2G29460 or Q9ZW29_AT2G29480 or Q9ZW30_AT2G29490 or O80852_AT2G30860 or Q96266_AT2G47730 or Q94BT5_AT2G47730 or Q96324_AT3G03190 or Q9LZG7_AT3G43800.
- 1-Nitronaphthalene-5,6-oxide + Glutathione → 1-Nitro-5-hydroxy-6-glutathionyl-5,6-dihydronaphthalene in the cytosol. glutathione S-transferase, putative (EC 2.5.1.18, 5.2.1.-), encoded by Q9SRY5_AT1G02920 or Q9SRY6_AT1G02940 or Q84TK0_AT1G02950 or B3H520_AT1G02950 or Q94BY2_AT1G65820 or F4IBL0_AT1G65820 or F4IBK9_AT1G65820 or Q9SHX5_AT1G65820 or Q9SLM6_AT2G02930 or Q9ZW26_AT2G29440 or Q9ZW27_AT2G29460 or Q9ZW29_AT2G29480 or Q9ZW30_AT2G29490 or O80852_AT2G30860 or Q96266_AT2G47730 or Q94BT5_AT2G47730 or Q96324_AT3G03190 or Q9LZG7_AT3G43800.
- 1-Nitronaphthalene-5,6-oxide + Glutathione → 1-Nitro-5-glutathionyl-6-hydroxy-5,6-dihydronaphthalene in the cytosol. glutathione S-transferase, putative (EC 2.5.1.18, 5.2.1.-), encoded by Q9SRY5_AT1G02920 or Q9SRY6_AT1G02940 or Q84TK0_AT1G02950 or B3H520_AT1G02950 or Q94BY2_AT1G65820 or F4IBL0_AT1G65820 or F4IBK9_AT1G65820 or Q9SHX5_AT1G65820 or Q9SLM6_AT2G02930 or Q9ZW26_AT2G29440 or Q9ZW27_AT2G29460 or Q9ZW29_AT2G29480 or Q9ZW30_AT2G29490 or O80852_AT2G30860 or Q96266_AT2G47730 or Q94BT5_AT2G47730 or Q96324_AT3G03190 or Q9LZG7_AT3G43800.
- Bromobenzene-3,4-oxide + Glutathione → 3,4-Dihydro-3-hydroxy-4-S-glutathionyl bromobenzene in the cytosol. glutathione S-transferase, putative (EC 2.5.1.18, 5.2.1.-), encoded by Q9SRY5_AT1G02920 or Q9SRY6_AT1G02940 or Q84TK0_AT1G02950 or B3H520_AT1G02950 or Q94BY2_AT1G65820 or F4IBL0_AT1G65820 or F4IBK9_AT1G65820 or Q9SHX5_AT1G65820 or Q9SLM6_AT2G02930 or Q9ZW26_AT2G29440 or Q9ZW27_AT2G29460 or Q9ZW29_AT2G29480 or Q9ZW30_AT2G29490 or O80852_AT2G30860 or Q96266_AT2G47730 or Q94BT5_AT2G47730 or Q96324_AT3G03190 or Q9LZG7_AT3G43800.
- Bromobenzene-2,3-oxide + Glutathione → 2,3-Dihydro-2-S-glutathionyl-3-hydroxy bromobenzene in the cytosol. glutathione S-transferase, putative (EC 2.5.1.18, 5.2.1.-), encoded by Q9SRY5_AT1G02920 or Q9SRY6_AT1G02940 or Q84TK0_AT1G02950 or B3H520_AT1G02950 or Q94BY2_AT1G65820 or F4IBL0_AT1G65820 or F4IBK9_AT1G65820 or Q9SHX5_AT1G65820 or Q9SLM6_AT2G02930 or Q9ZW26_AT2G29440 or Q9ZW27_AT2G29460 or Q9ZW29_AT2G29480 or Q9ZW30_AT2G29490 or O80852_AT2G30860 or Q96266_AT2G47730 or Q94BT5_AT2G47730 or Q96324_AT3G03190 or Q9LZG7_AT3G43800.
- Benzo[a]pyrene-4,5-oxide + Glutathione → 4,5-Dihydro-4-hydroxy-5-S-glutathionyl-benzo[a]pyrene in the cytosol. glutathione S-transferase, putative (EC 2.5.1.18, 5.2.1.-), encoded by Q9SRY5_AT1G02920 or Q9SRY6_AT1G02940 or Q84TK0_AT1G02950 or B3H520_AT1G02950 or Q94BY2_AT1G65820 or F4IBL0_AT1G65820 or F4IBK9_AT1G65820 or Q9SHX5_AT1G65820 or Q9SLM6_AT2G02930 or Q9ZW26_AT2G29440 or Q9ZW27_AT2G29460 or Q9ZW29_AT2G29480 or Q9ZW30_AT2G29490 or O80852_AT2G30860 or Q96266_AT2G47730 or Q94BT5_AT2G47730 or Q96324_AT3G03190 or Q9LZG7_AT3G43800.
- Benzo[a]pyrene-7,8-diol + Glutathione → 7,8-Dihydro-7-hydroxy-8-S-glutathionyl-benzo[a]pyrene + H2O_c in the cytosol. glutathione S-transferase, putative (EC 2.5.1.18, 5.2.1.-), encoded by Q9SRY5_AT1G02920 or Q9SRY6_AT1G02940 or Q84TK0_AT1G02950 or B3H520_AT1G02950 or Q94BY2_AT1G65820 or F4IBL0_AT1G65820 or F4IBK9_AT1G65820 or Q9SHX5_AT1G65820 or Q9SLM6_AT2G02930 or Q9ZW26_AT2G29440 or Q9ZW27_AT2G29460 or Q9ZW29_AT2G29480 or Q9ZW30_AT2G29490 or O80852_AT2G30860 or Q96266_AT2G47730 or Q94BT5_AT2G47730 or Q96324_AT3G03190 or Q9LZG7_AT3G43800.
- 2,2-Dichloroacetaldehyde + Glutathione → S-(2,2-Dichloro-1-hydroxy)ethyl glutathione in the cytosol. glutathione S-transferase, putative (EC 2.5.1.18, 5.2.1.-), encoded by Q9SRY5_AT1G02920 or Q9SRY6_AT1G02940 or Q84TK0_AT1G02950 or B3H520_AT1G02950 or Q94BY2_AT1G65820 or F4IBL0_AT1G65820 or F4IBK9_AT1G65820 or Q9SHX5_AT1G65820 or Q9SLM6_AT2G02930 or Q9ZW26_AT2G29440 or Q9ZW27_AT2G29460 or Q9ZW29_AT2G29480 or Q9ZW30_AT2G29490 or O80852_AT2G30860 or Q96266_AT2G47730 or Q94BT5_AT2G47730 or Q96324_AT3G03190 or Q9LZG7_AT3G43800.
- 1,1-Dichloroethylene epoxide + Glutathione → 2-(S-Glutathionyl)acetyl chloride + HCl in the cytosol. glutathione S-transferase, putative (EC 2.5.1.18, 5.2.1.-), encoded by Q9SRY5_AT1G02920 or Q9SRY6_AT1G02940 or Q84TK0_AT1G02950 or B3H520_AT1G02950 or Q94BY2_AT1G65820 or F4IBL0_AT1G65820 or F4IBK9_AT1G65820 or Q9SHX5_AT1G65820 or Q9SLM6_AT2G02930 or Q9ZW26_AT2G29440 or Q9ZW27_AT2G29460 or Q9ZW29_AT2G29480 or Q9ZW30_AT2G29490 or O80852_AT2G30860 or Q96266_AT2G47730 or Q94BT5_AT2G47730 or Q96324_AT3G03190 or Q9LZG7_AT3G43800.
- 2-(S-Glutathionyl)acetyl chloride + Glutathione → 2-(S-Glutathionyl)acetyl glutathione + HCl in the cytosol. glutathione S-transferase, putative (EC 2.5.1.18, 5.2.1.-), encoded by Q9SRY5_AT1G02920 or Q9SRY6_AT1G02940 or Q84TK0_AT1G02950 or B3H520_AT1G02950 or Q94BY2_AT1G65820 or F4IBL0_AT1G65820 or F4IBK9_AT1G65820 or Q9SHX5_AT1G65820 or Q9SLM6_AT2G02930 or Q9ZW26_AT2G29440 or Q9ZW27_AT2G29460 or Q9ZW29_AT2G29480 or Q9ZW30_AT2G29490 or O80852_AT2G30860 or Q96266_AT2G47730 or Q94BT5_AT2G47730 or Q96324_AT3G03190 or Q9LZG7_AT3G43800.
- Chloroacetyl chloride + Glutathione → S-(2-Chloroacetyl)glutathione + HCl in the cytosol. glutathione S-transferase, putative (EC 2.5.1.18, 5.2.1.-), encoded by Q9SRY5_AT1G02920 or Q9SRY6_AT1G02940 or Q84TK0_AT1G02950 or B3H520_AT1G02950 or Q94BY2_AT1G65820 or F4IBL0_AT1G65820 or F4IBK9_AT1G65820 or Q9SHX5_AT1G65820 or Q9SLM6_AT2G02930 or Q9ZW26_AT2G29440 or Q9ZW27_AT2G29460 or Q9ZW29_AT2G29480 or Q9ZW30_AT2G29490 or O80852_AT2G30860 or Q96266_AT2G47730 or Q94BT5_AT2G47730 or Q96324_AT3G03190 or Q9LZG7_AT3G43800.
- Trichloroethene + Glutathione → S-(1,2-Dichlorovinyl)glutathione + HCl in the cytosol. glutathione S-transferase, putative (EC 2.5.1.18, 5.2.1.-), encoded by Q9SRY5_AT1G02920 or Q9SRY6_AT1G02940 or Q84TK0_AT1G02950 or B3H520_AT1G02950 or Q94BY2_AT1G65820 or F4IBL0_AT1G65820 or F4IBK9_AT1G65820 or Q9SHX5_AT1G65820 or Q9SLM6_AT2G02930 or Q9ZW26_AT2G29440 or Q9ZW27_AT2G29460 or Q9ZW29_AT2G29480 or Q9ZW30_AT2G29490 or O80852_AT2G30860 or Q96266_AT2G47730 or Q94BT5_AT2G47730 or Q96324_AT3G03190 or Q9LZG7_AT3G43800.
- Chloral hydrate + NADH + H+_c → Trichloroethanol + NAD+ + H2O_c in the cytosol. alcohol dehydrogenase, putative (EC 1.1.1.284), encoded by Q9SK86_AT1G22430 or Q9SK87_AT1G22440 or Q9FH04_AT5G42250 or Q96533_AT5G43940 or F4K7D6_AT5G43940 or Q0WM36_AT5G43940.
- 1,2-Dibromoethane + Glutathione → Glutathione episulfonium ion + 2 Hydrobromic acid in the cytosol. glutathione S-transferase, putative (EC 2.5.1.18, 5.2.1.-), encoded by Q9SRY5_AT1G02920 or Q9SRY6_AT1G02940 or Q84TK0_AT1G02950 or B3H520_AT1G02950 or Q94BY2_AT1G65820 or F4IBL0_AT1G65820 or F4IBK9_AT1G65820 or Q9SHX5_AT1G65820 or Q9SLM6_AT2G02930 or Q9ZW26_AT2G29440 or Q9ZW27_AT2G29460 or Q9ZW29_AT2G29480 or Q9ZW30_AT2G29490 or O80852_AT2G30860 or Q96266_AT2G47730 or Q94BT5_AT2G47730 or Q96324_AT3G03190 or Q9LZG7_AT3G43800.
- 2-Bromoacetaldehyde + Glutathione → S-(Formylmethyl)glutathione + Hydrobromic acid in the cytosol. glutathione S-transferase, putative (EC 2.5.1.18, 5.2.1.-), encoded by Q9SRY5_AT1G02920 or Q9SRY6_AT1G02940 or Q84TK0_AT1G02950 or B3H520_AT1G02950 or Q94BY2_AT1G65820 or F4IBL0_AT1G65820 or F4IBK9_AT1G65820 or Q9SHX5_AT1G65820 or Q9SLM6_AT2G02930 or Q9ZW26_AT2G29440 or Q9ZW27_AT2G29460 or Q9ZW29_AT2G29480 or Q9ZW30_AT2G29490 or O80852_AT2G30860 or Q96266_AT2G47730 or Q94BT5_AT2G47730 or Q96324_AT3G03190 or Q9LZG7_AT3G43800.

Genes: Q9SRY5_AT1G02920, Q9SRY6_AT1G02940, Q84TK0_AT1G02950, B3H520_AT1G02950, Q94BY2_AT1G65820, F4IBL0_AT1G65820, F4IBK9_AT1G65820, Q9SHX5_AT1G65820, Q9SLM6_AT2G02930, Q9ZW26_AT2G29440, Q9ZW27_AT2G29460, Q9ZW29_AT2G29480, Q9ZW30_AT2G29490, O80852_AT2G30860, Q96266_AT2G47730, Q94BT5_AT2G47730, Q96324_AT3G03190, Q9LZG7_AT3G43800, Q9SK86_AT1G22430, Q9SK87_AT1G22440, Q9FH04_AT5G42250, Q96533_AT5G43940, F4K7D6_AT5G43940, Q0WM36_AT5G43940